One subsystem of all_models_refined (auz107/DS_Lab), a genome-scale metabolic model of Helicobacter pylori: 8 reactions and 3 genes.

1. homoserine O-trans-acetylase, EC 2.3.1.31
   Acetyl-CoA + L-Homoserine ⇌ O-Acetyl-L-homoserine + CoA  (cytosol)

2. O-acetylhomoserine (thiol)-lyase, EC 2.5.1.49
   O-Acetyl-L-homoserine + Hydrogen sulfide → Acetate + H+ + L-Homocysteine  (cytosol)
   Genes: HP0106

3. metb1 (rev)
   O-Acetyl-L-homoserine + L-Cysteine ⇌ Acetate + L-Cystathionine + H+  (cytosol)
   Genes: HP0106

4. O-succinylhomoserine lyase reversible
   L-Cysteine + O-Succinyl-L-homoserine ⇌ L-Cystathionine + H+ + Succinate  (cytosol)
   Genes: HP0106

5. O-succinylhomoserine lyase (H2S), EC 2.5.1.-, 2.5.1.48
   Hydrogen sulfide + O-Succinyl-L-homoserine ⇌ H+ + L-Homocysteine + Succinate  (cytosol)
   Genes: HP0106

6. O-succinylhomoserine lyase (elimination), reversible, EC 2.5.1.48, 4.2.99.9, 4.3.1
   H2O + O-Succinyl-L-homoserine ⇌ 2-Oxobutanoate + H+ + Ammonium + Succinate  (cytosol)
   Genes: HP0106

7. serine O-acetyltransferase, EC 2.3.1.30
   Acetyl-CoA + L-Serine ⇌ O-Acetyl-L-serine + CoA  (cytosol)
   Genes: HP1210

8. cysteine synthase, EC 2.5.1.47, 2.5.1.65
   O-Acetyl-L-serine + Hydrogen sulfide → Acetate + L-Cysteine + H+  (cytosol)
   Genes: HP0107

Genes: HP0106, HP0107, HP1210

Subsystem: Methionine Metabolism